Biosynthesis of secondary metabolites - Corynebacterium glutamicum ATCC 13032 (Kyowa Hakko) (part 2 of 2)
KEGG pathway cgl01110
Organism: Corynebacterium glutamicum ATCC 13032 (Kyowa Hakko) (Prokaryotes > Bacteria > Actinomycetota > Corynebacterium)
The steps and any description are KEGG's general ones. This genome's genes are matched to them by orthology.

## Further reactions
* L-Tyrosine <=> 3-(4-Hydroxyphenyl)pyruvate. L-Tyrosine + 2-Oxoglutarate <=> 3-(4-Hydroxyphenyl)pyruvate + L-Glutamate (R00734, EC 2.6.1.9). Catalysed by histidinol-phosphate aminotransferase: Cgl0218, Cgl2101.
* Isopentenyl diphosphate + Geranyl diphosphate <=> 2-cis,6-trans-Farnesyl diphosphate. Geranyl diphosphate + Isopentenyl diphosphate <=> 2-cis,6-trans-Farnesyl diphosphate + Diphosphate (R08528, EC 2.5.1.68). Catalysed by short-chain Z-isoprenyl diphosphate synthase: Cgl0991.
* Dimethylallyl diphosphate <=> tRNA containing 6-isopentenyladenosine. Dimethylallyl diphosphate + tRNA adenine <=> Diphosphate + tRNA containing 6-isopentenyladenosine (R01122, EC 2.5.1.75). Catalysed by tRNA dimethylallyltransferase: Cgl1944.
* Dimethylallyl diphosphate <=> 1-Hydroxy-2-methyl-2-butenyl 4-diphosphate. Dimethylallyl diphosphate + 2 Oxidized ferredoxin + H2O <=> 1-Hydroxy-2-methyl-2-butenyl 4-diphosphate + 2 Reduced ferredoxin + 2 H+ (R08210, EC 1.17.7.4). Catalysed by 4-hydroxy-3-methylbut-2-en-1-yl diphosphate reductase: Cgl1026.
* Menaquinone <=> Menaquinol. Menaquinone + H+ + NADH <=> Menaquinol + NAD+ (R02964, EC 1.6.5.2). Catalysed by NAD(P)H dehydrogenase (quinone): Cgl1372.
* 2,3-Dihydroxybenzoate <=> Enterochelin. 6 ATP + 3 2,3-Dihydroxybenzoate + 3 L-Serine <=> Enterochelin + 6 AMP + 6 Diphosphate (R07644, EC 6.3.2.14). Catalysed by enterobactin synthetase component D / holo-[acyl-carrier protein] synthase: Cgl1980.
* Phylloquinol <=> Phylloquinone. Phylloquinone + NADH + H+ <=> Phylloquinol + NAD+ (R03816, EC 1.6.5.2). Catalysed by NAD(P)H dehydrogenase (quinone): Cgl1372.
* Diacetyl <=> (S)-Acetoin. Diacetyl + NADH + H+ <=> (S)-Acetoin + NAD+ (R09078, EC 1.1.1.304). Catalysed by meso-butanediol dehydrogenase / (S,S)-butanediol dehydrogenase / diacetyl reductase: Cgl2674.
* L-Valine <=> 3-Methyl-2-oxobutanoic acid. L-Valine + Pyruvate <=> 3-Methyl-2-oxobutanoic acid + L-Alanine (R01215, EC 2.6.1.66). Catalysed by alanine-synthesizing transaminase: Cgl2844.
* 2-Oxoglutarate <=> Succinyl-CoA. 2-Oxoglutarate + CoA + NAD+ <=> Succinyl-CoA + CO2 + NADH + H+ (R08549, EC 1.2.1.105). Catalysed by dihydrolipoyl dehydrogenase: Cgl0366; multifunctional 2-oxoglutarate metabolism enzyme: Cgl1129.
* L-Glutamate <=> 2-Oxoglutarate. 2 L-Glutamate + NADP+ <=> L-Glutamine + 2-Oxoglutarate + NADPH + H+ (R00114, EC 1.4.1.13). Catalysed by glutamate synthase (NADPH) large chain: Cgl0184; glutamate synthase (NADPH) small chain: Cgl0185.
* L-Glutamate <=> L-Glutamyl 5-phosphate. ATP + L-Glutamate <=> ADP + L-Glutamyl 5-phosphate (R00239, EC 2.7.2.11). Catalysed by glutamate 5-kinase: Cgl2356.
* L-Glutamate <=> N-Acetyl-L-glutamate. Acetyl-CoA + L-Glutamate <=> CoA + N-Acetyl-L-glutamate (R00259, EC 2.3.1.1). Catalysed by glutamate N-acetyltransferase / amino-acid N-acetyltransferase: Cgl1395; N-acetylglutamate synthase: Cgl2740.
* N-Acetyl-L-glutamate <=> N-Acetyl-L-glutamate 5-phosphate. ATP + N-Acetyl-L-glutamate <=> ADP + N-Acetyl-L-glutamate 5-phosphate (R02649, EC 2.7.2.8). Catalysed by acetylglutamate kinase: Cgl1396.
* Uroporphyrinogen I <=> Coproporphyrinogen I. Uroporphyrinogen I <=> Coproporphyrinogen I + 4 CO2 (R04972, EC 4.1.1.37). Catalysed by uroporphyrinogen decarboxylase: Cgl0435.
* Coproporphyrinogen III <=> Coproporphyrin III. Coproporphyrinogen III + 3 Oxygen <=> Coproporphyrin III + 3 Hydrogen peroxide (R04178, EC 1.3.3.15). Catalysed by protoporphyrinogen/coproporphyrinogen III oxidase: Cgl0436.
* Protoporphyrin <=> Magnesium protoporphyrin. ATP + Protoporphyrin + Magnesium cation + H2O <=> ADP + Orthophosphate + Magnesium protoporphyrin + 2 H+ (R03877, EC 6.6.1.1). Catalysed by magnesium chelatase subunit I: Cgl1057, Cgl1997.
* Heme <=> Heme O. Heme + H2O + trans,trans-Farnesyl diphosphate <=> Heme O + Diphosphate (R07411, EC 2.5.1.141). Catalysed by heme o synthase: Cgl1573.
* Heme O <=> Heme A. Heme O + H2O + 2 Acceptor <=> Heme A + 2 Reduced acceptor (R07412, EC 1.17.99.9). Catalysed by heme a synthase: Cgl1569.
* Heme <=> Biliverdin. Heme + 6 Reduced ferredoxin + 3 Oxygen + 6 H+ <=> Biliverdin + Fe2+ + CO + 6 Oxidized ferredoxin + 3 H2O (R11579, EC 1.14.15.20). Catalysed by heme oxygenase (biliverdin-producing, ferredoxin): Cgl2227.
* 3-Phospho-D-glycerate <=> 3-Phospho-D-glyceroyl phosphate. ATP + 3-Phospho-D-glycerate <=> ADP + 3-Phospho-D-glyceroyl phosphate (R01512, EC 2.7.2.3). Catalysed by phosphoglycerate kinase: Cgl1587.
* 3-Phospho-D-glycerate <=> 3-Phosphonooxypyruvate. 3-Phospho-D-glycerate + NAD+ <=> 3-Phosphonooxypyruvate + NADH + H+ (R01513, EC 1.1.1.95). Catalysed by D-3-phosphoglycerate dehydrogenase / 2-oxoglutarate reductase: Cgl1284.
* L-Serine <=> Pyruvate. L-Serine <=> Pyruvate + Ammonia (R00220, EC 4.3.1.17, 4.3.1.19). Catalysed by L-serine dehydratase: Cgl1645; threonine dehydratase: Cgl0978, Cgl2127.
* L-Serine <=> O-Phospho-L-serine. O-Phospho-L-serine + H2O <=> L-Serine + Orthophosphate (R00582, EC 3.1.3.3). Catalysed by phosphoserine phosphatase: Cgl2522.
* O-Phospho-L-serine <=> 3-Phosphonooxypyruvate. O-Phospho-L-serine + 2-Oxoglutarate <=> 3-Phosphonooxypyruvate + L-Glutamate (R04173, EC 2.6.1.52). Catalysed by phosphoserine aminotransferase: Cgl0828.
* L-Cystathionine <=> L-Homocysteine. L-Cystathionine + H2O <=> L-Homocysteine + Ammonia + Pyruvate (R01286, EC 4.4.1.13). Catalysed by cysteine-S-conjugate beta-lyase: Cgl2309.
* L-Homocysteine <=> L-Methionine. 5-Methyltetrahydrofolate + L-Homocysteine <=> Tetrahydrofolate + L-Methionine (R00946, EC 2.1.1.13). Catalysed by 5-methyltetrahydrofolate--homocysteine methyltransferase: Cgl1507.
* 2-(2'-Methylthio)ethylmalic acid <=> 3-(2'-Methylthio)ethylmalic acid (R08620, EC 4.2.1.170). Catalysed by 3-isopropylmalate/(R)-2-methylmalate dehydratase large subunit: Cgl1315.
* 2-Oxo-5-methylthiopentanoic acid <=> Homomethionine. 2-Oxo-5-methylthiopentanoic acid + L-Amino acid <=> Homomethionine + 2-Oxo acid (R08622, EC 2.6.1.-). Catalysed by branched-chain amino acid aminotransferase: Cgl2204.
* L-Homocysteine <=> L-Methionine. 5-Methyltetrahydropteroyltri-L-glutamate + L-Homocysteine <=> Tetrahydropteroyltri-L-glutamate + L-Methionine (R04405, EC 2.1.1.14). Catalysed by 5-methyltetrahydropteroyltriglutamate--homocysteine methyltransferase: Cgl1139, Cgl2129.
* D-Glycerate <=> 2-Phospho-D-glycerate. D-Glycerate + ATP <=> 2-Phospho-D-glycerate + ADP (R08572, EC 2.7.1.165). Catalysed by glycerate 2-kinase: Cgl2080.
* 2-Phospho-D-glycerate <=> Phosphoenolpyruvate. 2-Phospho-D-glycerate <=> Phosphoenolpyruvate + H2O (R00658, EC 4.2.1.11). Catalysed by enolase 1/2/3: Cgl0974.
* 2-Phospho-D-glycerate <=> 3-Phospho-D-glycerate (R01518, EC 5.4.2.11). Catalysed by 2,3-bisphosphoglycerate-dependent phosphoglycerate mutase: Cgl0402.
* Ammonia <=> L-Glutamine. L-Glutamine + H2O <=> L-Glutamate + Ammonia (R00256, EC 3.5.1.2, 6.3.5.5). Catalysed by carbamoyl-phosphate synthase large subunit: Cgl1609; carbamoyl-phosphate synthase small subunit: Cgl1610; phosphoribosylformylglycinamidine synthase subunit PurQ / glutaminase: Cgl2589.
* L-Proline <=> (S)-1-Pyrroline-5-carboxylate. L-Proline + NAD+ <=> (S)-1-Pyrroline-5-carboxylate + NADH + H+ (R01248, EC 1.5.1.2). Catalysed by pyrroline-5-carboxylate reductase: Cgl0410.
* L-Proline <=> (S)-1-Pyrroline-5-carboxylate. L-Proline + NADP+ <=> (S)-1-Pyrroline-5-carboxylate + NADPH + H+ (R01251, EC 1.5.1.2). Catalysed by pyrroline-5-carboxylate reductase: Cgl0410.
* L-Proline <=> (S)-1-Pyrroline-5-carboxylate. L-Proline + Quinone <=> (S)-1-Pyrroline-5-carboxylate + Hydroquinone (R01253, EC 1.5.5.2). Catalysed by RHH-type transcriptional regulator, proline utilization regulon repressor / proline dehydrogenase / delta 1-pyrroline-5-carboxylate dehydrogenase: Cgl0099.
* ATP + Glycerol <=> ADP + sn-Glycerol 3-phosphate (R00847, EC 2.7.1.30). Catalysed by glycerol kinase: Cgl2890.
* Links sn-Glycerol 3-phosphate and Glycerol. sn-Glycerol 3-phosphate + H2O <=> Glycerol + Orthophosphate (R00841, EC 3.1.3.21). Catalysed by glycerol-1-phosphatase: Cgl1410.
* Links D-Glyceraldehyde and D-Glycerate. D-Glyceraldehyde + NAD+ + H2O <=> D-Glycerate + NADH + H+ (R01752, EC 1.2.1.3). Catalysed by aldehyde dehydrogenase (NAD+): Cgl0546, Cgl2668.
* Phosphatidate <=> CDP-diacylglycerol. CTP + Phosphatidate <=> Diphosphate + CDP-diacylglycerol (R01799, EC 2.7.7.41). Catalysed by phosphatidate cytidylyltransferase: Cgl2022.
* Phosphatidate <=> 1-Acyl-sn-glycerol 3-phosphate. Phosphatidate + CoA <=> 1-Acyl-sn-glycerol 3-phosphate + Acyl-CoA (R02241, EC 2.3.1.51). Catalysed by 1-acyl-sn-glycerol-3-phosphate acyltransferase: Cgl2184.
* Links Triacylglycerol and 1,2-Diacyl-sn-glycerol. Triacylglycerol + CoA <=> 1,2-Diacyl-sn-glycerol + Acyl-CoA (R02251, EC 2.3.1.20). Catalysed by diacylglycerol O-acyltransferase / trehalose O-mycolyltransferase / mycolyltransferase Ag85: Cgl2878.
* ADP <=> ATP. ATP + NDP <=> ADP + Nucleoside triphosphate (R00331, EC 2.7.4.6). Catalysed by nucleoside-diphosphate kinase: Cgl2370.
* L-Glutamate 5-semialdehyde <=> L-Glutamyl 5-phosphate. L-Glutamate 5-semialdehyde + Orthophosphate + NADP+ <=> L-Glutamyl 5-phosphate + NADPH + H+ (R03313, EC 1.2.1.41). Catalysed by glutamate-5-semialdehyde dehydrogenase: Cgl2354.
* N-Acetyl-L-glutamate 5-semialdehyde <=> N-Acetyl-L-glutamate 5-phosphate. N-Acetyl-L-glutamate 5-semialdehyde + Orthophosphate + NADP+ <=> N-Acetyl-L-glutamate 5-phosphate + NADPH + H+ (R03443, EC 1.2.1.38). Catalysed by N-acetyl-gamma-glutamyl-phosphate reductase: Cgl1394.
* S-Adenosylmethioninamine + Putrescine <=> Spermidine. S-Adenosylmethioninamine + Putrescine <=> 5'-Methylthioadenosine + Spermidine (R01920, EC 2.5.1.16). Catalysed by spermidine synthase: Cgl2702.
* sn-Glycerol 3-phosphate <=> Glycerone phosphate. sn-Glycerol 3-phosphate + NAD+ <=> Glycerone phosphate + NADH + H+ (R00842, EC 1.1.1.94). Catalysed by glycerol-3-phosphate dehydrogenase (NAD(P)+): Cgl1320.
* sn-Glycerol 3-phosphate <=> Glycerone phosphate. sn-Glycerol 3-phosphate + NADP+ <=> Glycerone phosphate + NADPH + H+ (R00844, EC 1.1.1.94). Catalysed by glycerol-3-phosphate dehydrogenase (NAD(P)+): Cgl1320.
* sn-Glycerol 3-phosphate <=> Glycerone phosphate. sn-Glycerol 3-phosphate + FAD <=> Glycerone phosphate + FADH2 (R00848, EC 1.1.5.3). Catalysed by glycerol-3-phosphate dehydrogenase: Cgl1646.
* D-Ribulose 5-phosphate <=> D-Xylulose 5-phosphate (R01529, EC 5.1.3.1). Catalysed by ribulose-phosphate 3-epimerase: Cgl1598.
* 2-Polyprenyl-6-methoxy-1,4-benzoquinone <=> 2-Polyprenyl-3-methyl-6-methoxy-1,4-benzoquinone. 2-Polyprenyl-6-methoxy-1,4-benzoquinone + S-Adenosyl-L-methionine <=> 2-Polyprenyl-3-methyl-6-methoxy-1,4-benzoquinone + S-Adenosyl-L-homocysteine (R08774). Catalysed by demethylmenaquinone methyltransferase / 2-methoxy-6-polyprenyl-1,4-benzoquinol methylase: Cgl0471.
* D-Fructose 6-phosphate <=> D-Fructose 1,6-bisphosphate. ATP + D-Fructose 6-phosphate <=> ADP + D-Fructose 1,6-bisphosphate (R00756, EC 2.7.1.11). Catalysed by ATP-dependent phosphofructokinase / diphosphate-dependent phosphofructokinase: Cgl1250.
* D-Fructose 1,6-bisphosphate <=> Glycerone phosphate + D-Glyceraldehyde 3-phosphate (R01068, EC 4.1.2.13). Catalysed by fructose-bisphosphate aldolase, class II: Cgl2770.
* D-Glyceraldehyde 3-phosphate <=> Glycerone phosphate (R01015, EC 5.3.1.1). Catalysed by triosephosphate isomerase (TIM): Cgl1586.
* D-Glyceraldehyde 3-phosphate <=> 3-Phospho-D-glyceroyl phosphate. D-Glyceraldehyde 3-phosphate + Orthophosphate + NAD+ <=> 3-Phospho-D-glyceroyl phosphate + NADH + H+ (R01061, EC 1.2.1.12). Catalysed by glyceraldehyde 3-phosphate dehydrogenase (phosphorylating): Cgl0937, Cgl1588.
* D-Glyceraldehyde 3-phosphate + D-Fructose 6-phosphate <=> D-Erythrose 4-phosphate + D-Xylulose 5-phosphate. D-Fructose 6-phosphate + D-Glyceraldehyde 3-phosphate <=> D-Erythrose 4-phosphate + D-Xylulose 5-phosphate (R01067, EC 2.2.1.1). Catalysed by transketolase: Cgl1574.
* D-Glyceraldehyde 3-phosphate + Sedoheptulose 7-phosphate <=> D-Xylulose 5-phosphate + D-Ribose 5-phosphate. Sedoheptulose 7-phosphate + D-Glyceraldehyde 3-phosphate <=> D-Ribose 5-phosphate + D-Xylulose 5-phosphate (R01641, EC 2.2.1.1). Catalysed by transketolase: Cgl1574.
* D-Ribose 5-phosphate <=> 5-Phospho-alpha-D-ribose 1-diphosphate. ATP + D-Ribose 5-phosphate <=> AMP + 5-Phospho-alpha-D-ribose 1-diphosphate (R01049, EC 2.7.6.1). Catalysed by ribose-phosphate pyrophosphokinase: Cgl0942.
* D-Ribose 5-phosphate <=> D-Ribulose 5-phosphate (R01056, EC 5.3.1.6). Catalysed by ribose 5-phosphate isomerase B: Cgl2423.
* D-Glyceraldehyde 3-phosphate + Sedoheptulose 7-phosphate <=> D-Erythrose 4-phosphate + D-Fructose 6-phosphate. Sedoheptulose 7-phosphate + D-Glyceraldehyde 3-phosphate <=> D-Erythrose 4-phosphate + D-Fructose 6-phosphate (R08575, EC 2.2.1.2). Catalysed by transaldolase: Cgl1575.
* D-Fructose 6-phosphate <=> D-Fructose 1,6-bisphosphate. D-Fructose 1,6-bisphosphate + H2O <=> D-Fructose 6-phosphate + Orthophosphate (R00762, EC 3.1.3.11). Catalysed by fructose-1,6-bisphosphatase II: Cgl1019.
* D-Fructose 6-phosphate <=> D-Fructose 1,6-bisphosphate. Diphosphate + D-Fructose 6-phosphate <=> Orthophosphate + D-Fructose 1,6-bisphosphate (R00764, EC 2.7.1.90). Catalysed by ATP-dependent phosphofructokinase / diphosphate-dependent phosphofructokinase: Cgl1250.
* 2-Oxoadipate <=> Glutaryl-CoA. 2-Oxoadipate + CoA + NAD+ <=> Glutaryl-CoA + CO2 + NADH + H+ (R01933, EC 1.2.1.-). Catalysed by dihydrolipoyl dehydrogenase: Cgl0366.
* Glutaryl-CoA <=> Crotonoyl-CoA. Glutaryl-CoA + Electron-transferring flavoprotein <=> Crotonoyl-CoA + Reduced electron-transferring flavoprotein + CO2 (R02488, EC 1.3.8.6). Catalysed by glutaryl-CoA dehydrogenase: Cgl0288.
* Indole <=> L-Tryptophan. L-Serine + Indole <=> L-Tryptophan + H2O (R00674, EC 4.2.1.20). Catalysed by tryptophan synthase alpha chain: Cgl3035; tryptophan synthase beta chain: Cgl3034.
* meso-2,6-Diaminoheptanedioate <=> L-2-Amino-6-oxoheptanedioate. meso-2,6-Diaminoheptanedioate + NADP+ + H2O <=> L-2-Amino-6-oxoheptanedioate + Ammonia + NADPH + H+ (R02755, EC 1.4.1.16). Catalysed by diaminopimelate dehydrogenase: Cgl2617.
* Propanoyl-CoA <=> (S)-Methylmalonyl-CoA. ATP + Propanoyl-CoA + HCO3- <=> ADP + Orthophosphate + (S)-Methylmalonyl-CoA (R01859, EC 6.4.1.3). Catalysed by acetyl-CoA/propionyl-CoA/long-chain acyl-CoA carboxylase, biotin carboxylase, biotin carboxyl carrier protein: Cgl0700; propionyl-CoA/long-chain acyl-CoA carboxylase carboxyl transferase subunit: Cgl0707, Cgl0708; acyl-CoA carboxylase epsilon subunit: Cgl0706.
* Prephenate <=> 3-(4-Hydroxyphenyl)pyruvate. Prephenate + NAD+ <=> 3-(4-Hydroxyphenyl)pyruvate + CO2 + NADH + H+ (R01728, EC 1.3.1.12). Catalysed by prephenate dehydrogenase: Cgl0226.
* Isocitrate <=> Oxalosuccinate. Isocitrate + NADP+ <=> Oxalosuccinate + NADPH + H+ (R01899, EC 1.1.1.42). Catalysed by isocitrate dehydrogenase: Cgl0664.
* Oxalosuccinate <=> 2-Oxoglutarate. Oxalosuccinate <=> 2-Oxoglutarate + CO2 (R00268, EC 1.1.1.42). Catalysed by isocitrate dehydrogenase: Cgl0664.
* (S)-Malate <=> Oxaloacetate. (S)-Malate + Quinone <=> Oxaloacetate + Hydroquinone (R00361, EC 1.1.5.4). Catalysed by malate dehydrogenase (quinone): Cgl2001.
* (S)-Malate <=> Fumarate. (S)-Malate <=> Fumarate + H2O (R01082, EC 4.2.1.2). Catalysed by fumarate hydratase, class II: Cgl1010.
* D-Glucose 1-phosphate <=> alpha-D-Glucose 6-phosphate (R00959, EC 5.4.2.2). Catalysed by phosphoglucomutase: Cgl2541.
* alpha-D-Glucose 6-phosphate <=> beta-D-Glucose 6-phosphate (R02739, EC 5.1.3.15, 5.3.1.9). Catalysed by glucose-6-phosphate 1-epimerase: Cgl2328; glucose-6-phosphate isomerase: Cgl0851.
* beta-D-Glucose 6-phosphate <=> D-Glucono-1,5-lactone 6-phosphate. beta-D-Glucose 6-phosphate + NADP+ <=> D-Glucono-1,5-lactone 6-phosphate + NADPH + H+ (R02736, EC 1.1.1.363, 1.1.1.49). Catalysed by glucose-6-phosphate 1-dehydrogenase: Cgl1576.
* D-Glucono-1,5-lactone 6-phosphate <=> 6-Phospho-D-gluconate. D-Glucono-1,5-lactone 6-phosphate + H2O <=> 6-Phospho-D-gluconate (R02035, EC 3.1.1.31). Catalysed by 6-phosphogluconolactonase: Cgl1578.
* 6-Phospho-D-gluconate <=> D-Ribulose 5-phosphate. 6-Phospho-D-gluconate + NADP+ <=> D-Ribulose 5-phosphate + CO2 + NADPH + H+ (R01528, EC 1.1.1.44). Catalysed by 6-phosphogluconate dehydrogenase: Cgl1452.
* 6-Phospho-D-gluconate <=> D-Ribulose 5-phosphate. 6-Phospho-D-gluconate + NAD+ <=> D-Ribulose 5-phosphate + CO2 + NADH + H+ (R10221, EC 1.1.1.343). Catalysed by 6-phosphogluconate dehydrogenase: Cgl1452.
* beta-D-Glucose 6-phosphate <=> D-Glucono-1,5-lactone 6-phosphate. beta-D-Glucose 6-phosphate + NAD+ <=> D-Glucono-1,5-lactone 6-phosphate + NADH + H+ (R10907, EC 1.1.1.363). Catalysed by glucose-6-phosphate 1-dehydrogenase: Cgl1576.
* alpha-D-Glucose 6-phosphate <=> beta-D-Fructose 6-phosphate (R02740, EC 5.3.1.9). Catalysed by glucose-6-phosphate isomerase: Cgl0851.
* alpha-D-Glucose 6-phosphate <=> D-Fructose 6-phosphate (R13199, EC 5.3.1.9). Catalysed by glucose-6-phosphate isomerase: Cgl0851.
* D-Glucose 1-phosphate <=> D-Glucose 6-phosphate (R08639, EC 5.4.2.2). Catalysed by phosphoglucomutase: Cgl2541.
* D-Glucose 6-phosphate <=> D-Glucose. ATP + D-Glucose <=> ADP + D-Glucose 6-phosphate (R00299, EC 2.7.1.2). Catalysed by glucokinase: Cgl2185, Cgl2647.
* D-Gluconic acid <=> 6-Phospho-D-gluconate. ATP + D-Gluconic acid <=> ADP + 6-Phospho-D-gluconate (R01737, EC 2.7.1.12). Catalysed by gluconokinase: Cgl2485; gluconokinase: Cgl3008.
* D-Glucose 6-phosphate <=> D-Fructose 6-phosphate (R00771, EC 5.3.1.9). Catalysed by glucose-6-phosphate isomerase: Cgl0851.
* D-Glucose 6-phosphate <=> 1D-myo-Inositol 3-phosphate (R07324, EC 5.5.1.4). Catalysed by myo-inositol-1-phosphate synthase: Cgl2996.
* 1D-myo-Inositol 3-phosphate <=> myo-Inositol. 1D-myo-Inositol 3-phosphate + H2O <=> myo-Inositol + Orthophosphate (R01187, EC 3.1.3.25). Catalysed by myo-inositol-1(or 4)-monophosphatase: Cgl1909, Cgl2095.
* myo-Inositol <=> 2,4,6/3,5-Pentahydroxycyclohexanone. myo-Inositol + NAD+ <=> 2,4,6/3,5-Pentahydroxycyclohexanone + NADH + H+ (R01183, EC 1.1.1.18). Catalysed by myo-inositol 2-dehydrogenase / D-chiro-inositol 1-dehydrogenase: Cgl0164, Cgl2110, Cgl3062, Cgl3063.
* Starch <=> D-Glucose 1-phosphate. Starch + Orthophosphate <=> Amylose + D-Glucose 1-phosphate (R02111, EC 2.4.1.1). Catalysed by glycogen phosphorylase: Cgl1308, Cgl2087; 4-alpha-glucanotransferase: Cgl2297.
* Starch <=> Maltose + Dextrin. Starch <=> Dextrin + Maltose (R02112, EC 3.2.1.1). Catalysed by maltose alpha-D-glucosyltransferase / alpha-amylase: Cgl2303.
* Maltodextrin <=> Maltose. Maltodextrin + H2O <=> Maltose (R11262, EC 3.2.1.1). Catalysed by maltose alpha-D-glucosyltransferase / alpha-amylase: Cgl2303.
* L-Homoserine <=> O-Succinyl-L-homoserine. Succinyl-CoA + L-Homoserine <=> CoA + O-Succinyl-L-homoserine (R01777, EC 2.3.1.46). Catalysed by homoserine O-acetyltransferase/O-succinyltransferase: Cgl0652, Cgl0839.
* O-Succinyl-L-homoserine <=> Succinate + L-Cystathionine. O-Succinyl-L-homoserine + L-Cysteine <=> L-Cystathionine + Succinate (R03260, EC 2.5.1.48). Catalysed by cystathionine gamma-synthase: Cgl2446, Cgl2786.
* Succinate <=> Succinyl-CoA. ATP + Succinate + CoA <=> ADP + Orthophosphate + Succinyl-CoA (R00405, EC 6.2.1.5). Catalysed by succinyl-CoA synthetase alpha subunit: Cgl2565; succinyl-CoA synthetase beta subunit: Cgl2566.
* Succinate <=> Fumarate. Quinone + Succinate <=> Hydroquinone + Fumarate (R02164, EC 1.3.5.1). Catalysed by succinate dehydrogenase flavoprotein subunit: Cgl0371; succinate dehydrogenase iron-sulfur subunit: Cgl0372; succinate dehydrogenase cytochrome b subunit: Cgl0370.
* Succinate <=> Succinyl-CoA. Succinyl-CoA + Acetate <=> Acetyl-CoA + Succinate (R10343, EC 2.8.3.18). Catalysed by succinyl-CoA:acetate CoA-transferase: Cgl2569, NCgl2480.
* L-Threonine <=> 2-Oxobutanoate. L-Threonine <=> 2-Oxobutanoate + Ammonia (R00996, EC 4.3.1.19). Catalysed by threonine dehydratase: Cgl0978, Cgl2127.
* Fe-coproporphyrin III <=> Coproporphyrin III. Fe-coproporphyrin III + 2 H+ <=> Coproporphyrin III + Fe2+ (R11329, EC 4.99.1.9). Catalysed by protoporphyrin/coproporphyrin ferrochelatase: Cgl1537.
* Aminofructose 6-phosphate <=> Iminoerythrose 4-phosphate. Aminofructose 6-phosphate + D-Ribose 5-phosphate <=> Iminoerythrose 4-phosphate + Sedoheptulose 7-phosphate (R06590, EC 2.2.1.1). Catalysed by transketolase: Cgl1574.
* AMP <=> ADP. ATP + AMP <=> 2 ADP (R00127, EC 2.7.4.3). Catalysed by adenylate kinase: Cgl0556.
* IMP <=> 1-(5'-Phosphoribosyl)-5-formamido-4-imidazolecarboxamide. IMP + H2O <=> 1-(5'-Phosphoribosyl)-5-formamido-4-imidazolecarboxamide (R01127, EC 3.5.4.10). Catalysed by phosphoribosylaminoimidazolecarboxamide formyltransferase / IMP cyclohydrolase: Cgl0861.
* IMP <=> Xanthosine 5'-phosphate. IMP + NAD+ + H2O <=> Xanthosine 5'-phosphate + NADH + H+ (R01130, EC 1.1.1.205). Catalysed by IMP dehydrogenase: Cgl0603, Cgl0604.
* Xanthosine 5'-phosphate <=> Xanthine. Xanthosine 5'-phosphate + Diphosphate <=> Xanthine + 5-Phospho-alpha-D-ribose 1-diphosphate (R02142, EC 2.4.2.8). Catalysed by hypoxanthine phosphoribosyltransferase: Cgl2697.
* Xanthosine 5'-phosphate <=> Xanthosine. Xanthosine 5'-phosphate + H2O <=> Xanthosine + Orthophosphate (R02719, EC 3.1.3.5). Catalysed by 5'-nucleotidase: Cgl0023, Cgl0328; 5'-nucleotidase: Cgl2256.
* Xanthosine <=> Xanthine. Xanthosine + H2O <=> Xanthine + D-Ribose (R02143, EC 3.2.2.1). Catalysed by purine nucleosidase: Cgl2835.
* L-Asparagine <=> L-Aspartate. L-Asparagine + H2O <=> L-Aspartate + Ammonia (R00485, EC 3.5.1.1). Catalysed by L-asparaginase: Cgl2143.
* Sulfate <=> Adenylyl sulfate. ATP + Sulfate <=> Diphosphate + Adenylyl sulfate (R00529, EC 2.7.7.4). Catalysed by sulfate adenylyltransferase subunit 1: Cgl2814; sulfate adenylyltransferase subunit 2: Cgl2815.
* L-Asparagine <=> L-Aspartate. ATP + L-Aspartate + L-Glutamine + H2O <=> AMP + Diphosphate + L-Asparagine + L-Glutamate (R00578, EC 6.3.5.4). Catalysed by asparagine synthase (glutamine-hydrolysing): Cgl2196.
* (S)-Lactate <=> Pyruvate. (S)-Lactate + NAD+ <=> Pyruvate + NADH + H+ (R00703, EC 1.1.1.27). Catalysed by L-lactate dehydrogenase: Cgl2911.
* Ethanol <=> Acetaldehyde. Ethanol + NADP+ <=> Acetaldehyde + NADPH + H+ (R00746, EC 1.1.1.2). Catalysed by alcohol dehydrogenase (NADP+): Cgl0331.
* Ethanol <=> Acetaldehyde. Ethanol + NAD+ <=> Acetaldehyde + NADH + H+ (R00754, EC 1.1.1.1). Catalysed by alcohol dehydrogenase: Cgl0222; alcohol dehydrogenase, propanol-preferring: Cgl2807.
* 5-Phosphoribosylamine <=> 5-Phospho-alpha-D-ribose 1-diphosphate. 5-Phosphoribosylamine + Diphosphate + L-Glutamate <=> L-Glutamine + 5-Phospho-alpha-D-ribose 1-diphosphate + H2O (R01072, EC 2.4.2.14). Catalysed by amidophosphoribosyltransferase: Cgl2584.
* L-Leucine <=> 4-Methyl-2-oxopentanoate. L-Leucine + 2-Oxoglutarate <=> 4-Methyl-2-oxopentanoate + L-Glutamate (R01090, EC 2.6.1.42). Catalysed by branched-chain amino acid aminotransferase: Cgl2204.
* beta-D-Glucose <=> beta-D-Glucose 6-phosphate. ATP + beta-D-Glucose <=> ADP + beta-D-Glucose 6-phosphate (R01600, EC 2.7.1.2). Catalysed by glucokinase: Cgl2185, Cgl2647.
* beta-D-Glucose <=> beta-D-Glucose 6-phosphate. Polyphosphate + beta-D-Glucose <=> Polyphosphate + beta-D-Glucose 6-phosphate (R02187, EC 2.7.1.63). Catalysed by polyphosphate glucokinase: Cgl1910.
* Apo-[acyl-carrier protein] <=> Acyl-carrier protein. CoA + Apo-[acyl-carrier protein] <=> Adenosine 3',5'-bisphosphate + Acyl-carrier protein (R01625, EC 2.7.8.7). Catalysed by holo-[acyl-carrier protein] synthase: Cgl2491; enterobactin synthetase component D / holo-[acyl-carrier protein] synthase: Cgl1980.
* alpha-D-Glucose <=> alpha-D-Glucose 6-phosphate. ATP + alpha-D-Glucose <=> ADP + alpha-D-Glucose 6-phosphate (R01786, EC 2.7.1.2). Catalysed by glucokinase: Cgl2185, Cgl2647.
* alpha-D-Glucose <=> alpha-D-Glucose 6-phosphate. Polyphosphate + alpha-D-Glucose <=> Polyphosphate + alpha-D-Glucose 6-phosphate (R02189, EC 2.7.1.63). Catalysed by polyphosphate glucokinase: Cgl1910.
* N-Acetylornithine <=> N-Acetyl-L-glutamate 5-semialdehyde. N-Acetylornithine + 2-Oxoglutarate <=> N-Acetyl-L-glutamate 5-semialdehyde + L-Glutamate (R02283, EC 2.6.1.11). Catalysed by acetylornithine/N-succinyldiaminopimelate aminotransferase: Cgl1397.
* Prunasin <=> Mandelonitrile. Prunasin + H2O <=> Mandelonitrile + D-Glucose (R02558, EC 3.2.1.21). Catalysed by beta-glucosidase: Cgl0317.
* (R,R)-Butane-2,3-diol <=> (R)-Acetoin. (R,R)-Butane-2,3-diol + NAD+ <=> (R)-Acetoin + NADH + H+ (R02946, EC 1.1.1.4). Catalysed by meso-butanediol dehydrogenase / (S,S)-butanediol dehydrogenase / diacetyl reductase: Cgl2674.
* Prunasin <=> Amygdalin. Prunasin + D-Glucose <=> Amygdalin + H2O (R02985, EC 3.2.1.21). Catalysed by beta-glucosidase: Cgl0317.
* (S,S)-Butane-2,3-diol <=> (S)-Acetoin. (S,S)-Butane-2,3-diol + NAD+ <=> (S)-Acetoin + NADH + H+ (R03707, EC 1.1.1.76). Catalysed by meso-butanediol dehydrogenase / (S,S)-butanediol dehydrogenase / diacetyl reductase: Cgl2674.
* 5-Phosphoribosylamine <=> 5'-Phosphoribosylglycinamide. ATP + 5-Phosphoribosylamine + Glycine <=> ADP + Orthophosphate + 5'-Phosphoribosylglycinamide (R04144, EC 6.3.4.13). Catalysed by phosphoribosylamine---glycine ligase: Cgl2600.
* 5'-Phosphoribosylglycinamide <=> 5'-Phosphoribosyl-N-formylglycinamide. 10-Formyltetrahydrofolate + 5'-Phosphoribosylglycinamide <=> Tetrahydrofolate + 5'-Phosphoribosyl-N-formylglycinamide (R04325, EC 2.1.2.2). Catalysed by phosphoribosylglycinamide formyltransferase 1: Cgl0860.
* 5'-Phosphoribosyl-N-formylglycinamide <=> 2-(Formamido)-N1-(5'-phosphoribosyl)acetamidine. ATP + 5'-Phosphoribosyl-N-formylglycinamide + L-Glutamine + H2O <=> ADP + Orthophosphate + 2-(Formamido)-N1-(5'-phosphoribosyl)acetamidine + L-Glutamate (R04463, EC 6.3.5.3). Catalysed by phosphoribosylformylglycinamidine synthase subunit PurS: Cgl2590; phosphoribosylformylglycinamidine synthase subunit PurQ / glutaminase: Cgl2589; phosphoribosylformylglycinamidine synthase subunit PurL: Cgl2588.
* 2-(Formamido)-N1-(5'-phosphoribosyl)acetamidine <=> Aminoimidazole ribotide. ATP + 2-(Formamido)-N1-(5'-phosphoribosyl)acetamidine <=> ADP + Orthophosphate + Aminoimidazole ribotide (R04208, EC 6.3.3.1). Catalysed by phosphoribosylformylglycinamidine cyclo-ligase: Cgl2583.
* Aminoimidazole ribotide <=> 5-Carboxyamino-1-(5-phospho-D-ribosyl)imidazole. ATP + Aminoimidazole ribotide + HCO3- <=> ADP + Orthophosphate + 5-Carboxyamino-1-(5-phospho-D-ribosyl)imidazole (R07404, EC 6.3.4.18). Catalysed by 5-(carboxyamino)imidazole ribonucleotide synthase: Cgl0711.
* 5-Carboxyamino-1-(5-phospho-D-ribosyl)imidazole <=> 1-(5-Phospho-D-ribosyl)-5-amino-4-imidazolecarboxylate (R07405, EC 5.4.99.18). Catalysed by 5-(carboxyamino)imidazole ribonucleotide mutase: Cgl0714.
* 1-(5-Phospho-D-ribosyl)-5-amino-4-imidazolecarboxylate <=> 1-(5'-Phosphoribosyl)-5-amino-4-(N-succinocarboxamide)-imidazole. ATP + 1-(5-Phospho-D-ribosyl)-5-amino-4-imidazolecarboxylate + L-Aspartate <=> ADP + Orthophosphate + 1-(5'-Phosphoribosyl)-5-amino-4-(N-succinocarboxamide)-imidazole (R04591, EC 6.3.2.6). Catalysed by phosphoribosylaminoimidazole-succinocarboxamide synthase: Cgl2597.
* 1-(5'-Phosphoribosyl)-5-amino-4-(N-succinocarboxamide)-imidazole <=> 1-(5'-Phosphoribosyl)-5-amino-4-imidazolecarboxamide. 1-(5'-Phosphoribosyl)-5-amino-4-(N-succinocarboxamide)-imidazole <=> Fumarate + 1-(5'-Phosphoribosyl)-5-amino-4-imidazolecarboxamide (R04559, EC 4.3.2.2). Catalysed by adenylosuccinate lyase: Cgl2598.
* 1-(5'-Phosphoribosyl)-5-amino-4-imidazolecarboxamide <=> 1-(5'-Phosphoribosyl)-5-formamido-4-imidazolecarboxamide. 10-Formyltetrahydrofolate + 1-(5'-Phosphoribosyl)-5-amino-4-imidazolecarboxamide <=> Tetrahydrofolate + 1-(5'-Phosphoribosyl)-5-formamido-4-imidazolecarboxamide (R04560, EC 2.1.2.3). Catalysed by phosphoribosylaminoimidazolecarboxamide formyltransferase / IMP cyclohydrolase: Cgl0861.
* 5'-Phosphoribosylglycinamide <=> 5'-Phosphoribosyl-N-formylglycinamide. Formate + ATP + 5'-Phosphoribosylglycinamide <=> ADP + Orthophosphate + 5'-Phosphoribosyl-N-formylglycinamide (R06974, EC 6.3.1.21). Catalysed by phosphoribosylglycinamide formyltransferase 2: Cgl2759.
* 2-Octaprenyl-6-methoxy-1,4-benzoquinone <=> 2-Octaprenyl-3-methyl-6-methoxy-1,4-benzoquinone. 2-Octaprenyl-6-methoxy-1,4-benzoquinone + S-Adenosyl-L-methionine <=> 2-Octaprenyl-3-methyl-6-methoxy-1,4-benzoquinone + S-Adenosyl-L-homocysteine (R04990). Catalysed by demethylmenaquinone methyltransferase / 2-methoxy-6-polyprenyl-1,4-benzoquinol methylase: Cgl0471.
* meso-2,3-Butanediol <=> (R)-Acetoin. meso-2,3-Butanediol + NAD+ <=> (R)-Acetoin + NADH + H+ (R10505, EC 1.1.1.-). Catalysed by meso-butanediol dehydrogenase / (S,S)-butanediol dehydrogenase / diacetyl reductase: Cgl2674.
* Very-long-chain acyl-CoA <=> Very-long-chain alpha-carboxyacyl-CoA. ATP + Very-long-chain acyl-CoA + HCO3- <=> ADP + Orthophosphate + Very-long-chain alpha-carboxyacyl-CoA (R13256, EC 6.4.1.-). Catalysed by acetyl-CoA/propionyl-CoA/long-chain acyl-CoA carboxylase, biotin carboxylase, biotin carboxyl carrier protein: Cgl0700; long-chain acyl-CoA carboxylase carboxyl transferase subunit: Cgl2870; propionyl-CoA/long-chain acyl-CoA carboxylase carboxyl transferase subunit: Cgl0707, Cgl0708; acyl-CoA carboxylase epsilon subunit: Cgl0706.
* Meromycolic acid <=> Meromycoloyl-[acp Pks13]. ATP + Meromycolic acid + Acyl-carrier protein <=> AMP + Diphosphate + Meromycoloyl-[acp Pks13] (R13274, EC 6.2.1.-). Catalysed by fatty acyl-AMP ligase FadD32: Cgl2872.
* Trehalose mycolic-beta-ketoester <=> Trehalose monomycolate. Trehalose monomycolate + NADP+ <=> Trehalose mycolic-beta-ketoester + NADPH + H+ (R13276). Catalysed by mycolic acid reductase: Cgl2472.
* Trehalose monomycolate <=> Trehalose dimycolate + alpha,alpha-Trehalose. 2 Trehalose monomycolate <=> alpha,alpha-Trehalose + Trehalose dimycolate (R13277, EC 2.3.1.122). Catalysed by diacylglycerol O-acyltransferase / trehalose O-mycolyltransferase / mycolyltransferase Ag85: Cgl2878.
* Links Sinigrin and Sinigrin-6-phosphate. Sinigrin + Protein N(pi)-phospho-L-histidine <=> Sinigrin-6-phosphate + Protein histidine (R13791, EC 2.7.1.-). Catalysed by beta-glucoside PTS system EIICBA component: Cgl1360.
* UDP-glucose <=> D-Glucose 1-phosphate. UTP + D-Glucose 1-phosphate <=> Diphosphate + UDP-glucose (R00289, EC 2.7.7.9). Catalysed by UTP--glucose-1-phosphate uridylyltransferase: Cgl0367, Cgl0882.
* Sucrose <=> D-Fructose. Sucrose + H2O <=> D-Fructose + D-Glucose (R00801, EC 3.2.1.26). Catalysed by beta-fructofuranosidase: Cgl1116, Cgl2643.
* UDP-glucose <=> alpha,alpha'-Trehalose 6-phosphate. UDP-glucose + alpha-D-Glucose 6-phosphate <=> UDP + alpha,alpha'-Trehalose 6-phosphate (R02737, EC 2.4.1.15). Catalysed by trehalose 6-phosphate synthase: Cgl2624.
* alpha,alpha'-Trehalose 6-phosphate <=> alpha,alpha-Trehalose. alpha,alpha'-Trehalose 6-phosphate + H2O <=> alpha,alpha-Trehalose + Orthophosphate (R02778, EC 3.1.3.12). Catalysed by trehalose 6-phosphate phosphatase: Cgl2626.
* Enzyme N6-(dihydrolipoyl)lysine + NAD+ <=> Enzyme N6-(lipoyl)lysine + NADH + H+ (R07618, EC 1.8.1.4). Catalysed by dihydrolipoyl dehydrogenase: Cgl0366.

## Other genes on the map
* Cgl2871: polyketide synthase 13 [K12437]

## Modules complete in this genome
* Valine/isoleucine biosynthesis, pyruvate => valine / 2-oxobutanoate => isoleucine (M00019)
* Cysteine biosynthesis, serine => cysteine (M00021)
* Shikimate pathway, phosphoenolpyruvate + erythrose-4P => chorismate (M00022)
* Tryptophan biosynthesis, chorismate => tryptophan (M00023)
* C10-C20 isoprenoid biosynthesis, bacteria (M00364)
* C10-C20 isoprenoid biosynthesis, archaea (M00365)
* Histidine biosynthesis, PRPP => histidine (M00026)
* Glyoxylate cycle (M00012)
* Pantothenate biosynthesis, valine/L-aspartate => pantothenate (M00119)
* Threonine biosynthesis, aspartate => homoserine => threonine (M00018)
* C5 isoprenoid biosynthesis, non-mevalonate pathway (M00096)
* Leucine biosynthesis, 2-oxoisovalerate => 2-oxoisocaproate (M00432)
* dTDP-L-Rha biosynthesis, Glc-1P => dTDP-L-Rha (M00793)

## Related pathways
* Glycolysis / Gluconeogenesis; Citrate cycle (TCA cycle); Pentose phosphate pathway; Ascorbate and aldarate metabolism; Ubiquinone and other terpenoid-quinone biosynthesis; Arginine biosynthesis; Purine metabolism; Alanine, aspartate and glutamate metabolism; Glycine, serine and threonine metabolism; Monobactam biosynthesis; Cysteine and methionine metabolism; Valine, leucine and isoleucine degradation; Valine, leucine and isoleucine biosynthesis; Lysine biosynthesis; Carbapenem biosynthesis; Histidine metabolism; Tryptophan metabolism; Phenylalanine, tyrosine and tryptophan biosynthesis; Novobiocin biosynthesis; Cyanoamino acid metabolism; Starch and sucrose metabolism; Streptomycin biosynthesis; Polyketide sugar unit biosynthesis; Acarbose and validamycin biosynthesis; Glycerophospholipid metabolism; Glyoxylate and dicarboxylate metabolism; Butanoate metabolism; Riboflavin metabolism; Pantothenate and CoA biosynthesis; Porphyrin metabolism; Terpenoid backbone biosynthesis; Biosynthesis of various antibiotics; Biosynthesis of various plant secondary metabolites
